One subsystem of AGORA2 Streptococcus mitis SK575, a genome-scale metabolic model of Streptococcus mitis SK575, version 2.01: 5 reactions and 3 genes.

1. Chloramphenicol Microbiota nitroreduction
   Chloramphenicol + H+ + NADPH <-> H2O + NADP+ + Nitrosochloramphenicol  (cytosol)
   Genes: 1095736.3.5.peg

2. Clonazepam Microbiota nitroreduction
   Clonazepam + 3 H+ + 3 NADPH <-> 7-Aminoclonazepam + 2 H2O + 3 NADP+  (cytosol)
   Genes: 1095736.3.5.peg

3. Cytidine Deaminase (Gemcitabine)
   Gemcitabine + H2O + H+ -> 2,2-Difluorodeoxyuridine + Ammonium  (cytosol)
   Genes: 1095736.3.859.peg

4. B-Galactosidase (Lactulose), Extracellular
   H2O + Lactulose -> D-Fructose + D-Galactose  (extracellular space)
   Genes: 1095736.3.853_8.peg

5. Nitrazepam Microbiota nitroreduction
   3 H+ + 3 NADPH + Nitrazepam, Benzalin, Neozepam <-> 7-Amino Nitrozepam + 2 H2O + 3 NADP+  (cytosol)
   Genes: 1095736.3.5.peg

Subsystem: Drug metabolism